carve_Btheta (inestm28/BioinformaticsDissertation2022): Methionine Metabolism
Organism: an organism or community that the file does not name
18 reactions and 19 genes.
The model file names no subsystems; reactions are grouped by the subsystem or pathway that their identifiers have in BiGG, VMH, KEGG or MetaCyc, so a group may be only a fragment of its pathway.

reaction | equation | compartment | EC | gene rule | PMID
HSERTA: Homoserine O trans acetylase | Acetyl-CoA + L-Homoserine → O Acetyl L homoserine + Coenzyme A | cytosol | 2.3.1.31 | WP_008763773.1 or WP_008764097.1 | -
AHSERL: O acetylhomoserine  thiol  lyase | O Acetyl L homoserine + Methanethiol → Acetate + H+ + L-Methionine | cytosol | 2.5.1.49 | WP_008761151.1 | -
METAT: Methionine adenosyltransferase | ATP + H2O + L-Methionine → S-Adenosyl-L-methionine + Phosphate + Diphosphate | cytosol | 2.5.1.6 | WP_008762826.1 or WP_008765594.1 | -
CYTOM: Cytosine 5 methyltransferase | S-Adenosyl-L-methionine + Cytosine ⇌ 5-Methylcytosine + S-Adenosyl-L-homocysteine + H+ | cytosol | 2.1.1.37 | - | -
AHCYSNS: S-adenosylhomocysteine nucleosidase | S-Adenosyl-L-homocysteine + H2O → Adenine + S-Ribosyl-L-homocysteine | cytosol | 3.2.2.9 | WP_008764610.1 | -
AHCi: Adenosylhomocysteinase | S-Adenosyl-L-homocysteine + H2O ⇌ Adenosine + L-Homocysteine | cytosol | 3.3.1.1 | WP_055229256.1 | -
HCYSMT: Homocysteine S-methyltransferase | S-Adenosyl-L-methionine + L-Homocysteine → S-Adenosyl-L-homocysteine + H+ + L-Methionine | cytosol | 2.1.1.10 | WP_008763720.1 | -
METOX1s: Methionine oxidation (spontaneous) | Hydrogen peroxide + L-Methionine → H2O + L-Methionine Sulfoxide | cytosol | - | none (spontaneous) | -
METSOXR1: L-methionine-S-oxide reductase | L-Methionine Sulfoxide + Reduced thioredoxin → H2O + L-Methionine + Oxidized thioredoxin | cytosol | 1.8.4.13, 1.8.4.14 | WP_008759608.1 or WP_008760534.1 or WP_008762320.1 or WP_008762996.1 or WP_008766216.1 or WP_011107997.1 or (WP_008759608.1 and WP_011107997.1) or (WP_008762996.1 and WP_011107997.1) | -
METOX2s: Methionine oxidation 2 (spontaneous) | Hydrogen peroxide + L-Methionine → H2O + L-methionine-R-sulfoxide | cytosol | - | none (spontaneous) | -
METSOXR2: L-methionine-R-sulfoxide reductase | L-methionine-R-sulfoxide + Reduced thioredoxin → H2O + L-Methionine + Oxidized thioredoxin | cytosol | 1.8.4.14 | WP_008759608.1 or WP_008760534.1 or WP_008762320.1 or WP_008762996.1 or WP_008766216.1 or WP_011107997.1 or (WP_008759608.1 and WP_011107997.1) or (WP_008762320.1 and WP_011107997.1) or (WP_008762996.1 and WP_011107997.1) | -
MS_1 | L-Homocysteine + 5 Methyltetrahydropteroyltri L glutamate C25H36N8O12 ⇌ Tetrahydropteroyltri L glutamate C24H34N8O12 + L-Methionine | cytosol | - | WP_011107424.1 | -
METS: Methionine synthase | 5-Methyltetrahydrofolate + L-Homocysteine → H+ + L-Methionine + 5,6,7,8-Tetrahydrofolate | cytosol | 2.1.1.13 | WP_008766133.1 or WP_011107153.1 | -
SHSL2r: O-succinylhomoserine lyase (H2S) | Hydrogen sulfide + O-Succinyl-L-homoserine ⇌ H+ + L-Homocysteine + Succinate | cytosol | 2.5.1.-, 2.5.1.48 | WP_008763773.1 | -
AHSERL2: O acetylhomoserine  thiol  lyase | O Acetyl L homoserine + Hydrogen sulfide → Acetate + H+ + L-Homocysteine | cytosol | 2.5.1.49 | WP_008761151.1 or WP_008763773.1 | -
HSST: Homoserine O-succinyltransferase | L-Homoserine + Succinyl-CoA → Coenzyme A + O-Succinyl-L-homoserine | cytosol | 2.3.1.46 | WP_008764097.1 | -
SHSL1: O-succinylhomoserine lyase (L-cysteine) | L-Cysteine + O-Succinyl-L-homoserine → L-Cystathionine + H+ + Succinate | cytosol | 2.5.1.48 | WP_008761151.1 | -
CYSTL: Cystathionine b-lyase | L-Cystathionine + H2O → L-Homocysteine + Ammonium + Pyruvate | cytosol | 4.4.1.8 | WP_008764891.1 or WP_011109125.1 | -

Genes: WP_008764610.1, WP_055229256.1, WP_008761151.1, WP_008763773.1, WP_008764891.1, WP_011109125.1, WP_008763720.1, WP_008764097.1, WP_008762826.1, WP_008765594.1, WP_008766133.1, WP_011107153.1, WP_008759608.1, WP_008760534.1, WP_008762320.1, WP_008762996.1, WP_008766216.1, WP_011107997.1, WP_011107424.1